Transport, Outer Membrane Porin in an organism or community that the file does not name
Subsystem of SRR9275445.asm1 (Gibbons-Lab/2021_microbiome_course_data), a genome-scale metabolic model of an organism or community that the file does not name. It holds 76 reactions and 1 gene.
The model file names no subsystems; reactions are grouped by the subsystem or pathway that their identifiers have in BiGG, VMH, KEGG or MetaCyc, so a group may be only a fragment of its pathway.

1. 4-aminobutyrate transport via diffusion (extracellular to periplasm) (ABUTtex)
   4-Aminobutanoate [extracellular space] ⇌ 4-Aminobutanoate [periplasm]
   Rhea 35035, 35036; MetaNetX MNXR94993

2. N-Acetyl-D-glucosamine transport via diffusion (extracellular to periplasm) (ACGAtex)
   N-Acetyl-D-glucosamine [extracellular space] ⇌ N-Acetyl-D-glucosamine [periplasm]
   MetaNetX MNXR95252

3. Adenine transport via diffusion (extracellular to periplasm) (ADEtex)
   Adenine [extracellular space] ⇌ Adenine [periplasm]
   MetaNetX MNXR95445

4. AEP transport via diffusion extracellular to periplasm (AEPtex)
   2-Aminoethylphosphonate [extracellular space] ⇌ 2-Aminoethylphosphonate [periplasm]
   MetaNetX MNXR95499

5. L-alanine transport via diffusion (extracellular to periplasm) (ALAtex)
   L-Alanine [extracellular space] ⇌ L-Alanine [periplasm]
   MetaNetX MNXR95706

6. GlcNAc-anhMurNAc transport via diffusion (extracellular to periplasm) (ANHGMtex)
   N-Acetyl-D-glucosamine(anhydrous)N-Acetylmuramic acid [extracellular space] ⇌ N-Acetyl-D-glucosamine(anhydrous)N-Acetylmuramic acid [periplasm]
   MetaNetX MNXR95839

7. Arbutin transport via diffusion (extracellular to periplasm) (ARBTtex)
   Arbutin [extracellular space] → Arbutin [periplasm]
   Rhea 35023, 35024; MetaNetX MNXR95933

8. L-arabinose transport via diffusion (extracellular to periplasm) (ARBtex)
   L-Arabinose [extracellular space] ⇌ L-Arabinose [periplasm]
   MetaNetX MNXR95913

9. L-arginine transport via diffusion (extracellular to periplasm) (ARGtex)
   L-Arginine [extracellular space] ⇌ L-Arginine [periplasm]
   Rhea 32143, 32144; MetaNetX MNXR95951

10. Arsenite transport via diffusion (extracellular to periplasm) (ASO3tex)
   Arsenite [extracellular space] ⇌ Arsenite [periplasm]
   MetaNetX MNXR96073

11. Beta-alanine transport via diffusion (extracellular to periplasm) (BALAtex)
   Beta-Alanine [extracellular space] ⇌ Beta-Alanine [periplasm]
   MetaNetX MNXR95682

12. Cadmium (Cd+2) transport via diffusion (extracellular to periplasm) (CD2tex)
   Cadmium [extracellular space] ⇌ Cadmium [periplasm]
   Rhea 28707, 28708; MetaNetX MNXR96499

13. Choline transport via diffusion (extracellular to periplasm) (CHLtex)
   Choline [extracellular space] ⇌ Choline [periplasm]
   Rhea 32751, 32752; MetaNetX MNXR96693

14. Chitobiose transport via diffusion (extracellular to periplasm) (CHTBStex)
   N,N'-diacetylchitobiose [extracellular space] ⇌ N,N'-diacetylchitobiose [periplasm]
   MetaNetX MNXR138171

15. Citrate transport via diffusion (extracellular to periplasm) (CITtex)
   Citrate [extracellular space] ⇌ Citrate [periplasm]
   Rhea 33183, 33184; MetaNetX MNXR96756

16. Cellobiose transport transport via diffusion extracellular to periplasm (CLBtex)
   Cellobiose [extracellular space] ⇌ Cellobiose [periplasm]
   MetaNetX MNXR96760

17. Chloride (Cl-1) transport via diffusion (extracellular to periplasm) (CLtex)
   Chloride [extracellular space] ⇌ Chloride [periplasm]
   Rhea 29823, 29824; MetaNetX MNXR96797

18. Chloramphenicol transport via diffusion (extracellular to periplasm) (CMtex)
   Chloramphenicol [extracellular space] ⇌ Chloramphenicol [periplasm]
   Rhea 35287, 35288; MetaNetX MNXR96808

19. CO2 transport via diffusion (extracellular to periplasm) (CO2tex)
   CO2 [extracellular space] ⇌ CO2 [periplasm]
   Genes: none (spontaneous)
   MetaNetX MNXR96810

20. L-carnitine transport via diffusion (extracellular to periplasm) (CRNtex)
   L-Carnitine [extracellular space] ⇌ L-Carnitine [periplasm]
   Rhea 34959, 34960; MetaNetX MNXR96906

21. Decanoate transport via diffusion (extracellular to periplasm) (DCAtex)
   Decanoate (n-C10:0) [extracellular space] ⇌ Decanoate (n-C10:0) [periplasm]
   MetaNetX MNXR97181

22. D-serine transport via diffusion (extracellular to periplasm) (DSERtex)
   D-Serine [extracellular space] ⇌ D-Serine [periplasm]
   Rhea 29455, 29456; MetaNetX MNXR97799

23. Ethanolamine transport via diffusion (extracellular) (ETHAtex)
   Ethanolamine [extracellular space] ⇌ Ethanolamine [periplasm]
   Rhea 32747, 32748; MetaNetX MNXR97974

24. Iron (II) transport via diffusion (extracellular to periplasm) (FE2tex)
   Fe2+ [extracellular space] ⇌ Fe2+ [periplasm]
   Rhea 28486, 28487; MetaNetX MNXR99505

25. Iron (III) transport via diffusion (extracellular to periplasm) (FE3tex)
   Iron (Fe3+) [extracellular space] ⇌ Iron (Fe3+) [periplasm]
   Rhea 34971, 34972; MetaNetX MNXR99522

26. Glycero-3-phosphocholine transport via diffusion (extracellular to periplasm) (G3PCtex)
   Sn-Glycero-3-phosphocholine [extracellular space] ⇌ Sn-Glycero-3-phosphocholine [periplasm]
   Rhea 32911, 32912; MetaNetX MNXR99874

27. Glycero-3-phosphoethanolamine transport via diffusion (extracellular to periplasm) (G3PEtex)
   Sn-Glycero-3-phosphoethanolamine [extracellular space] ⇌ Sn-Glycero-3-phosphoethanolamine [periplasm]
   MetaNetX MNXR99884

28. Glycero-3-phospho-1-inositol transport via diffusion (extracellular to periplasm) (G3PItex)
   Sn-Glycero-3-phospho-1-inositol [extracellular space] ⇌ Sn-Glycero-3-phospho-1-inositol [periplasm]
   Rhea 32915, 32916; MetaNetX MNXR99888

29. Glycerophosphserine transport via diffusion (extracellular to periplasm) (G3PStex)
   Glycerophosphoserine [extracellular space] ⇌ Glycerophosphoserine [periplasm]
   MetaNetX MNXR99893

30. D-galactose transport via diffusion (extracellular to periplasm) (GALtex)
   D-Galactose [extracellular space] ⇌ D-Galactose [periplasm]
   Rhea 34915, 34916; MetaNetX MNXR100025

31. L-glutamine transport via diffusion (extracellular to periplasm) (GLNtex)
   L-Glutamine [extracellular space] ⇌ L-Glutamine [periplasm]
   MetaNetX MNXR100259

32. Glycine betaine transport via diffusion (extracellular to periplasm) (GLYBtex)
   Glycine betaine [extracellular space] ⇌ Glycine betaine [periplasm]
   Rhea 28943, 28944; MetaNetX MNXR100317

33. H2O transport via diffusion (extracellular to periplasm) (H2Otex)
   H2O [extracellular space] ⇌ H2O [periplasm]
   Genes: none (spontaneous)
   Rhea 29667, 29668; MetaNetX MNXR98641

34. L-histidine transport via diffusion (extracellular to periplasm) (HIStex)
   L-Histidine [extracellular space] ⇌ L-Histidine [periplasm]
   MetaNetX MNXR100649

35. L-homoserine transport via diffusion (extracellular to periplasm) (HOMtex)
   L-Homoserine [extracellular space] ⇌ L-Homoserine [periplasm]
   MetaNetX MNXR100678

36. Hexanoate transport via diffusion (extracellular to periplasm) (HXAtex)
   Hexanoate (n-C6:0) [extracellular space] ⇌ Hexanoate (n-C6:0) [periplasm]
   MetaNetX MNXR100750

37. Citrate transport via diffusion extracellular to periplasm (ICITtex)
   Isocitrate [extracellular space] ⇌ Isocitrate [periplasm]
   MetaNetX MNXR100788

38. L-alanyl-L-glutamate transport via diffusion (extracellular to periplasm) (LALALGLUtex)
   L-alanine-L-glutamate [extracellular space] ⇌ L-alanine-L-glutamate [periplasm]
   Rhea 35135, 35136; MetaNetX MNXR101005

39. Lactose transport via diffusion (extracellular to periplasm) (LCTStex)
   Lactose [extracellular space] ⇌ Lactose [periplasm]
   MetaNetX MNXR101027

40. L-lysine transport via diffusion (extracellular to periplasm) (LYStex)
   L-Lysine [extracellular space] ⇌ L-Lysine [periplasm]
   MetaNetX MNXR101269

41. D-mannose transport via diffusion (extracellular to periplasm) (MANtex)
   D-Mannose [extracellular space] ⇌ D-Mannose [periplasm]
   MetaNetX MNXR101402

42. Methanol transport via diffusion (extracellular to periplasm) (MEOHtex)
   Methanol [extracellular space] ⇌ Methanol [periplasm]
   Genes: none (spontaneous)
   Rhea 34871, 34872; MetaNetX MNXR101464

43. D-methionine transport via diffusion (extracellular to periplasm) (METDtex)
   D-Methionine [extracellular space] ⇌ D-Methionine [periplasm]
   Rhea 34911, 34912; MetaNetX MNXR101473

44. Magnesium (Mg+2) transport via diffusion (extracellular to periplasm) (MG2tex)
   Magnesium [extracellular space] ⇌ Magnesium [periplasm]
   Rhea 29827, 29828; MetaNetX MNXR101507

45. S-methyl-L-methionine transport via diffusion (extracellular to periplasm) (MMETtex)
   S-Methyl-L-methionine [extracellular space] ⇌ S-Methyl-L-methionine [periplasm]
   MetaNetX MNXR101659

46. Ammonia transport via diffusion (extracellular to periplasm) (NH4tex)
   Ammonium [extracellular space] ⇌ Ammonium [periplasm]
   Genes: none (spontaneous)
   Rhea 28747, 28748; MetaNetX MNXR101950

47. Nickel transport via diffusion (extracellular to periplasm) (NI2tex)
   Nickel [extracellular space] ⇌ Nickel [periplasm]
   Rhea 29831, 29832; MetaNetX MNXR101958

48. Nitrite transport via diffusion (extracellular to periplasm) (NO2tex)
   Nitrite [extracellular space] ⇌ Nitrite [periplasm]
   Rhea 28983, 28984; MetaNetX MNXR101912

49. Nitrate transport via diffusion (extracellular to periplasm) (NO3tex)
   Nitrate [extracellular space] ⇌ Nitrate [periplasm]
   Rhea 34923, 34924; MetaNetX MNXR101992

50. Oxygen transport via diffusion (extracellular to periplasm) (O2tex)
   O2 [extracellular space] ⇌ O2 [periplasm]
   Genes: none (spontaneous)
   MetaNetX MNXR102090

51. Octanoate transport via diffusion (extracellular to periplasm) (OCTAtex)
   Octanoate (n-C8:0) [extracellular space] ⇌ Octanoate (n-C8:0) [periplasm]
   Rhea 29759, 29760; MetaNetX MNXR99126

52. Ornithine transport via diffusion (extracellular to periplasm) (ORNtex)
   Ornithine [extracellular space] ⇌ Ornithine [periplasm]
   MetaNetX MNXR102223

53. Phenethylacetaldehyde transport via diffusion (extracellular to periplasm) (PACALDtex)
   Phenylacetaldehyde [extracellular space] ⇌ Phenylacetaldehyde [periplasm]
   MetaNetX MNXR102312

54. Phenethylamine transport via diffusion (extracellular to periplasm) (PEAMNtex)
   Phenethylamine [extracellular space] ⇌ Phenethylamine [periplasm]
   Rhea 29743, 29744; MetaNetX MNXR102462

55. L-phenylalanine transport via diffusion (extracellular to periplasm) (PHEtex)
   L-Phenylalanine [extracellular space] ⇌ L-Phenylalanine [periplasm]
   Rhea 27950, 27951; MetaNetX MNXR102637

56. Propionate transport via diffusion (PPAtex)
   Propionate (n-C3:0) [extracellular space] ⇌ Propionate (n-C3:0) [periplasm]
   MetaNetX MNXR103094

57. L-proline transport via diffusion (extracellular to periplasm) (PROtex)
   L-Proline [extracellular space] ⇌ L-Proline [periplasm]
   MetaNetX MNXR103213

58. Putrescine transport via diffusion (extracellular to periplasm) (PTRCtex)
   Putrescine [extracellular space] ⇌ Putrescine [periplasm]
   MetaNetX MNXR103339

59. Raffinose transport transport via diffusion extracellular to periplasm (RAFFtex)
   Raffinose [extracellular space] ⇌ Raffinose [periplasm]
   MetaNetX MNXR103418

60. Ribose transport via diffusion (extracellular to periplasm) (RIBtex)
   D-Ribose [extracellular space] ⇌ D-Ribose [periplasm]
   MetaNetX MNXR104036

61. Selenate transport via diffusion (extracellular to periplasm) (SELtex)
   Selenate [extracellular space] ⇌ Selenate [periplasm]
   Rhea 34887, 34888; MetaNetX MNXR104327

62. L-serine transport via diffusion (extracellular to periplasm) (SERtex)
   L-Serine [extracellular space] ⇌ L-Serine [periplasm]
   Rhea 35031, 35032; MetaNetX MNXR104354

63. Shikimate transport via diffusion (extracellular to periplasm) (SKMtex)
   Shikimate [extracellular space] ⇌ Shikimate [periplasm]
   MetaNetX MNXR104394

64. Selenite transport via diffusion (extracellular to periplasm) (SLNTtex)
   Selenite [extracellular space] ⇌ Selenite [periplasm]
   Rhea 34891, 34892; MetaNetX MNXR104325

65. Sulfite transport via diffusion (extracellular to periplasm) (SO3tex)
   Sulfite [extracellular space] ⇌ Sulfite [periplasm]
   MetaNetX MNXR104460

66. Sulfate transport via diffusion (extracellular to periplasm) (SO4tex)
   Sulfate [extracellular space] ⇌ Sulfate [periplasm]
   Rhea 34983, 34984; MetaNetX MNXR104469

67. Sucrose transport transport via diffusion (extracellular to periplasm) (SUCRtex)
   Sucrose [extracellular space] ⇌ Sucrose [periplasm]
   MetaNetX MNXR104641

68. Sucrose transport via permease (SUCtpp)
   Sucrose [periplasm] → Sucrose [cytosol]
   Genes: k141_16_72
   MetaNetX MNXR104641

69. Tetrathionate transport via diffusion extracellular to periplasm (TETtex)
   Tetrathionate [extracellular space] ⇌ Tetrathionate [periplasm]
   MetaNetX MNXR104796

70. Trehalose transport via diffusion (extracellular to periplasm) (TREtex)
   Trehalose [extracellular space] ⇌ Trehalose [periplasm]
   Rhea 17629, 17630; MetaNetX MNXR104933

71. L-tryptophan transport via diffusion (extracellular to periplasm) (TRPtex)
   L-Tryptophan [extracellular space] ⇌ L-Tryptophan [periplasm]
   MetaNetX MNXR104949

72. L-tyrosine transport via diffusion (extracellular to periplasm) (TYRtex)
   L-Tyrosine [extracellular space] ⇌ L-Tyrosine [periplasm]
   MetaNetX MNXR105002

73. Uric acid transport (URATEtex)
   Urate [extracellular space] ⇌ Urate [periplasm]

74. Uracil transport via diffusion (extracellular to periplasm) (URAtex)
   Uracil [extracellular space] ⇌ Uracil [periplasm]
   Rhea 27318, 27319; MetaNetX MNXR105147

75. Xanthine transport via diffusion (extracellular to periplasm) (XANtex)
   Xanthine [extracellular space] ⇌ Xanthine [periplasm]
   MetaNetX MNXR105226

76. D-xylose transport via diffusion (extracellular to periplasm) (XYLtex)
   D-Xylose [extracellular space] ⇌ D-Xylose [periplasm]
   MetaNetX MNXR105270